# De Novo Triacylglycerol Biosynthesis TG(i-24:0/a-21:0/i-15:0) (PW151457)

Organism: Mus musculus
Category: Metabolic
Propagated by homology from PW043839

## Description
A triglyceride (TG, triacylglycerol, TAG, or triacylglyceride) is an ester derived from glycerol and three fatty acids. Triglycerides are the main constituents of body fat in humans and other animals, as well as vegetable fat. They are also present in the blood to enable the bidirectional transference of adipose fat and blood glucose from the liver, and are a major component of human skin oils. (Wikipedia) De novo biosynthesis of triglycerides is also known as the phosphatidic acid pathway, and it is mainly associated with the liver and adipose tissue. All membrane-localized enzymes are coloured dark green in the image. First, dihydroxyacetone phosphate (or glycerone phosphate) from glycolysis is used by the cytosolic enzyme glycerol-3-phosphate dehydrogenase [NAD(+)] to synthesize sn-glycerol 3-phosphate. Second, the mitochondrial outer membrane enzyme glycerol-3-phosphate acyltransferase esterifies an acyl-group to the sn-1 position of sn-glycerol 3-phosphate to form 1-acyl-sn-glycerol 3-phosphate (lysophosphatidic acid or LPA). The next three steps are localized to the endoplasmic reticulum membrane. The enzyme 1-acyl-sn-glycerol-3-phosphate acyltransferase converts LPA into phosphatidic acid (1,2-diacyl-sn-glycerol 3-phosphate) by esterifying an acyl-group to the sn-2 position of the glycerol backbone. Next, magnesium-dependent phosphatidate phosphatase catalyzes the conversion of phosphatidic acid into diacylglycerol. Last, the enzyme diacylglycerol O-acyltransferase synthesizes triacylglycerol from diacylglycerol and a fatty acyl-CoA.

## Proteins
Glycerol-3-phosphate dehydrogenase [NAD(+)], cytoplasmic (Gpd1, P13707)

## Metabolites
Anteisoheneicosanoyl-CoA; Coenzyme A; DG(i-24:0/a-21:0/0:0); Dihydroxyacetone phosphate; Glycerol 3-phosphate; Hydrogen Ion; Isopentadecanoyl-CoA; Isotetracosanoyl-CoA; LysoPA(i-24:0/0:0); NAD; NADH; PA(i-24:0/a-21:0); Phosphate; TG(i-24:0/a-21:0/i-15:0); Water

## Reactions among these elements
1. Dihydroxyacetone phosphate + NADH => Glycerol 3-phosphate + NAD; enzyme: Glycerol-3-phosphate dehydrogenase [NAD(+)], cytoplasmic (Gpd1)
2. Isotetracosanoyl-CoA + Glycerol 3-phosphate => Coenzyme A + LysoPA(i-24:0/0:0); enzyme: Glycerol-3-phosphate acyltransferase (Gpam)
3. LysoPA(i-24:0/0:0) + Anteisoheneicosanoyl-CoA => Coenzyme A + PA(i-24:0/a-21:0); enzyme: 1-Acyl-sn-glycerol-3-phosphate acyltransferase
4. PA(i-24:0/a-21:0) + Water => DG(i-24:0/a-21:0/0:0) + Phosphate; enzyme: Phosphatidate phosphatase
5. DG(i-24:0/a-21:0/0:0) + Isopentadecanoyl-CoA => TG(i-24:0/a-21:0/i-15:0) + Coenzyme A; enzyme: Diacylglycerol O-acyltransferase